adenine and adenosine salvage III in an organism or community that the file does not name
Subsystem of output_orthofinder_from_CFT073 (PaulineGHG/aucomana), a genome-scale metabolic model of an organism or community that the file does not name. It holds 4 reactions and 4 genes.

1. Adenosine deaminase (ADENODEAMIN-RXN)
   adenosine + H+ + H2O => inosine + ammonium  (cytosol)
   Genes: SF1648

2. Purine nucleoside phosphorylase (INOPHOSPHOR-RXN)
   inosine + phosphate <=> hypoxanthine + α-D-ribose-1-phosphate  (cytosol)
   Genes: SF4416

3. Hypoxanthine phosphoribosyltransferase (HYPOXANPRIBOSYLTRAN-RXN)
   hypoxanthine + 5-phospho-α-D-ribose 1-diphosphate => IMP + diphosphate  (cytosol)
   Genes: (SF0286) or (SF0122)

4. Purine nucleoside phosphorylase (ADENPHOSPHOR-RXN)
   adenosine + phosphate <=> adenine + α-D-ribose-1-phosphate  (cytosol)
   Genes: SF4416